One subsystem of 490.259 (emmamglass/ProbioticsAndWomensHealth), a genome-scale metabolic model of Neisseria sicca: 5 reactions and 5 genes.
The model file names no subsystems; reactions are grouped by the subsystem or pathway that their identifiers have in BiGG, VMH, KEGG or MetaCyc, so a group may be only a fragment of its pathway.
The model names genes by KEGG entries, such as nsi:A6J88_00350. These are probably homologs, not this organism's own genes.

reaction | equation | compartment | EC | gene rule | PMID
6-Methylthiopurine 5'-Monophosphate Ribonucleotide:Diphosphate Phospho-D-Ribosyltransferase | 6-Methylmercaptopurine + PRPP ⇌ 6-Methylthioinosine-5'-monophosphate + PPi + H+ | cytosol | 2.4.2.8 | nsi:A6J88_00350 | -
6-Thioinosine 5'-Monophosphate:Diphosphate Phospho-D-Ribosyltransferase | Mercaptopurine + PRPP ⇌ 6-Thioinosine 5'-monophosphate + PPi + H+ | cytosol | 2.4.2.8 | nsi:A6J88_00350 | -
6-thioinosine 5'-monophosphate:NAD+ oxidoreductase | 6-Thioinosine 5'-monophosphate + H2O + NAD ⇌ 6-Thioxanthine 5'-monophosphate + NADH + H+ | cytosol | 1.1.1.205 | ftu:FTT_1317c or nsi:A6J88_10245 | -
6-Thioxanthine 5'-Monophosphate:L-Glutamine Amido-Ligase (Amp-Forming) | L-Glutamine + 6-Thioxanthine 5'-monophosphate + H2O + ATP ⇌ 6-Thioguanosine monophosphate + PPi + AMP + L-Glutamate + 3 H+ | cytosol | 6.3.5.2 | nel:NELON_06630 or lsz:JCM16776_0247 | -
6-Thioguanosine Monophosphate:Diphosphate Phospho-D-Ribosyltransferase | Thioguanine + PRPP ⇌ PPi + H+ + 6-Thioguanosine monophosphate | cytosol | 2.4.2.8 | nsi:A6J88_00350 | -

Genes: nel:NELON_06630, lsz:JCM16776_0247, ftu:FTT_1317c, nsi:A6J88_10245, nsi:A6J88_00350

Subsystem: Drug metabolism - other enzymes